ecoli_k12-draft (kshitijtandon/fisabio-gapseq-workshop): D-galactosamine and N-acetyl-D-galactosamine degradation
Organism: an organism or community that the file does not name
5 reactions and 9 genes.

1. N-Acetyl-D-glucosamine-6-phosphate amidohydrolase (rxn01484_c0), EC 3.5.1.25, 3.5.1.80
   H2O + N-Acetyl-D-glucosamine 6-phosphate => Acetate + D-Glucosamine phosphate  (cytosol)
   Genes: NP_415203.1
   KEGG R02059; MetaNetX MNXR95528

2. N-Acetyl-D-galactosamine 6-phosphate amidohydrolase (rxn03504_c0), EC 3.5.1.25, 3.5.1.80
   H2O + N-Acetyl-D-galactosamine 6-phosphate <=> Acetate + D-Galactosamine 6-phosphate  (cytosol)
   Genes: NP_415203.1
   KEGG R05168; MetaNetX MNXR109369

3. rxn11877 (rxn11877_c0), EC 5.3.1.-
   H2O + D-Galactosamine 6-phosphate => H+ + NH3 + D-Tagatose 6-phosphate  (cytosol)
   Genes: NP_417605.1
   KEGG R08365; MetaNetX MNXR99931

4. ATP:D-tagatose-6-phosphate 1-phosphotransferase (rxn02314_c0), EC 2.7.1.11
   ATP + D-Tagatose 6-phosphate => H+ + ADP + D-Tagatose 1,6-biphosphate  (cytosol)
   Genes: NP_416237.3 or NP_416673.1 or NP_418351.1
   KEGG R03236; MetaNetX MNXR102509

5. D-tagatose 1,6-bisphosphate D-glyceraldehyde-3-phosphate-lyase (glycerone-phosphate-forming) (rxn00787_c0), EC 4.1.2.40
   D-Tagatose 1,6-biphosphate <=> Glycerone-phosphate + Glyceraldehyde3-phosphate  (cytosol)
   Genes: (NP_416598.1 or NP_417601.1) and (NP_416599.2 or NP_417606.1)
   KEGG R01069; MetaNetX MNXR104798